Gut microbiome atlas model msp_0555: Reactions with no subsystem (part 1 of 3)
Organism: [Subdoligranulum] sp. CAG:314 & CIM:MAG 76 (metagenomic species pangenome msp_0555)
510 reactions.

- 2 Melitose ⇌ Sucrose + 1F-alpha-D-Galactosylraffinose in the cytosol. Raffinose:raffinose alpha-D-galactosyltransferase (EC 2.4.1.166), no gene assigned.
- NADH + H2O2 + H+ → 2 H2O + NAD in the cytosol. NADH:hydrogen-peroxide oxidoreductase (EC 1.11.1.1), no gene assigned.
- NADH + H+ + CoA-disulfide → NAD + 2 CoA in the cytosol. CoA:NAD+ oxidoreductase (EC 1.8.1.14), no gene assigned.
- NADH + H+ + Oxidized glutathione → NAD + 2 GSH in the cytosol. glutathione:NAD+ oxidoreductase (EC 1.8.1.7), no gene assigned.
- 54.613 H2O + 59.98 ATP + 0.001787 NAD + 4.5e-05 NADH + 0.000335 NADPH + 0.000112 NADP + 0.000168 CoA + 0.01128 NH3 + 0.000223 FAD + 0.000223 Pyridoxal phosphate + 0.000223 S-Adenosyl-L-methionine + 0.000279 Acetyl-CoA + 0.2557 L-Glutamate + 0.000223 Heme + 0.003008 Mn2+ + 0.5953 Glycine + 0.003008 Zn2+ + 0.4991 L-Alanine + 0.2091 GTP + 0.3334 L-Lysine + 0.2342 L-Aspartate + 0.000223 GSH + 0.00376 Sulfate + 0.2874 L-Arginine + 0.1298 CTP + 0.2557 L-Glutamine + 0.2097 L-Serine + 0.000223 TPP + 0.003008 Cu2+ + 0.1493 L-Methionine + 0.1401 UTP + 0.004512 Ca2+ + 0.05523 L-Tryptophan + 0.18 L-Phenylalanine + 0.134 L-Tyrosine + 3.1e-05 Malonyl-CoA + 9.8e-05 Succinyl-CoA + 0.08899 L-Cysteine + 0.000223 Tetrahydrofolate + 0.004512 Cl- + 0.4378 L-Leucine + 0.02481 dATP + 0.03327 Putrescine + 0.0921 L-Histidine + 0.000223 5-10-Methylenetetrahydrofolate + 0.2148 L-Proline + 0.2342 L-Asparagine + 0.003008 Co2+ + 0.4119 L-Valine + 0.2465 L-Threonine + 0.000223 10-Formyltetrahydrofolate + 0.000223 Chorismate + 0.000223 Riboflavin + 0.02561 dGTP + 0.007519 Mg + 0.006744 Spermidine + 0.2823 L-Isoleucine + 0.000223 5-Methyltetrahydrofolate + 0.02561 dCTP + 0.02481 TTP + 0.000223 Siroheme + 5.5e-05 Bactoprenyl diphosphate + 0.006767 Fe2+ + 0.006767 fe3 + 0.001345 two linked disacharide tripeptide murein units (uncrosslinked, middle of chain) + 0.000605 two disacharide linked murein units, tripeptide crosslinked tetrapeptide (A2pm->D-ala) (middle of chain) + 0.005381 two linked disacharide tetrapeptide murein units (uncrosslinked, middle of chain) + 0.005448 two disacharide linked murein units, tetrapeptide corsslinked tetrapeptide (A2pm->D-ala) (middle of chain) + 0.000673 three disacharide linked murein units (tetrapeptide crosslinked tetrapeptide (A2pm->D-ala) & tetrapeptide corsslinked tetrapeptide (A2pm->D-ala)) (middle of chain) → 59.81 ADP + 58.8062 Phosphate + 0.7498 PPi + 59.81 H+ + Biomass in the cytosol. Biomass_Bacteria, no gene assigned.
- Phosphate + PPi → H2O + Triphosphate in the cytosol. Triphosphate phosphohydrolase (EC 3.6.1.25, 3.6.1.1), no gene assigned.
- ADP + H+ + Triphosphate → ATP + PPi in the cytosol. ATP:polyphosphate phosphotransferase (EC 2.7.4.1), no gene assigned.
- AMP + H+ + Triphosphate ⇌ ADP + PPi in the cytosol. adenylate kinase (Inorganic triphosphate) (EC 2.7.4.3), no gene assigned.
- H2O + Adenosine 3-5-bisphosphate → Phosphate + AMP + H+ in the cytosol. Adenosine 3',5'-bisphosphate 3'(2')-phosphohydrolase (EC 3.1.3.7), no gene assigned.
- NH3 + S-Inosyl-L-homocysteine → H2O + S-Adenosyl-homocysteine + H+ in the cytosol. S-Adenosyl-L-homocysteine aminohydrolase (EC 3.5.4.28), no gene assigned.
- 2 S-Adenosyl-L-methionine + 2 H+ + Uroporphyrin III ⇌ 2 S-Adenosyl-homocysteine + Sirohydrochlorin in the cytosol. S-Adenosyl-L-methionine:uroporphyrin-III C-methyltransferase (EC 2.1.1.107), no gene assigned.
- 2 S-Adenosyl-L-methionine + UroporphyrinogenIII ⇌ 2 S-Adenosyl-homocysteine + 4 H+ + Sirohydrochlorin in the cytosol. uroporphyrinogen methyltransferase (EC 2.1.1.107), no gene assigned.
- Fe2+ + Sirohydrochlorin ⇌ 2 H+ + Siroheme in the cytosol. sirohydrochlorin ferrochelatase, no gene assigned.
- H2O + H+ + 2,3-Diaminopropionate → 2 NH3 + Pyruvate in the cytosol. 2,3-Diaminopropionate ammonia-lyase (EC 4.3.1.15), no gene assigned.
- H2O + Cystathionine ⇌ NH3 + Pyruvate + Homocysteine in the cytosol. Cystathionine L-homocysteine-lyase (deaminating) (EC 4.4.1.8), no gene assigned.
- TPP + ALCTT ⇌ Pyruvate + 2-Hydroxyethyl-ThPP in the cytosol. 2-Acetolactate pyruvate-lyase (carboxylating) (EC 2.2.1.6), no gene assigned.
- CoA + Pyruvate + Oxidizedferredoxin → CO2 + Acetyl-CoA + H+ + Reducedferredoxin in the cytosol. rxn05938 (EC 1.2.7.1), no gene assigned.
- Acetyl-CoA + Citrate ⇌ Acetate + (3S)-Citryl-CoA in the cytosol. Acetyl-CoA:citrate CoA-transferase (EC 2.8.3.10), no gene assigned.
- Acetate + Acyl-CoA ⇌ Acetyl-CoA + Alkanate in the cytosol. Acyl-CoA:acetate CoA-transferase (EC 2.8.3.8), no gene assigned.
- Acetyl-CoA + Maltose → CoA + Acetyl-maltose in the cytosol. Acetyl-CoA:maltose O-acetyltransferase (EC 2.3.1.79), no gene assigned.
- 14 NADPH + Acetyl-CoA + 20 H+ + 7 Malonyl-CoA → 6 H2O + 14 NADP + 8 CoA + 7 CO2 + Palmitate in the cytosol. KAS8 (EC 2.3.1.41), no gene assigned.
- 12 NADPH + Acetyl-CoA + 17 H+ + 6 Malonyl-CoA → 5 H2O + 12 NADP + 7 CoA + 6 CO2 + Myristic acid in the cytosol. b-ketoacyl synthetase (n-C14:0) (EC 2.3.1.41), no gene assigned.
- Acetyl-CoA + beta-D-Galactoside → CoA + 6-Acetyl-beta-D-galactoside in the cytosol. Acyl-CoA:beta-D-galactoside 6-acetyltransferase (EC 2.3.1.18), no gene assigned.
- Acetyl-CoA + Carboxybiotin-carboxyl-carrier protein → Malonyl-CoA + Holo-[carboxylase] in the cytosol. Acetyl-CoA:carbon-dioxide ligase (ADP-forming) (EC 6.4.1.2), no gene assigned.
- 10 NADPH + 14 H+ + 5 Malonyl-CoA + Isobutyryl-CoA → 4 H2O + 10 NADP + 6 CoA + 5 CO2 + fa1 in the cytosol. KAS1 (EC 2.3.1.41), no gene assigned.
- ATP + CoA + H+ + fa1 → PPi + AMP + fa1coa in the cytosol. FACOAL140(ISO) (EC 6.2.1.3), no gene assigned.
- Glycerol-3-phosphate + 0.1 Palmitoyl-CoA + 0.03 strcoa + 0.03 Myristoyl-CoA + 0.07 fa11coa + 0.17 fa12coa + 0.01 fa1coa + 0.2 fa3coa + 0.34 fa4coa + 0.05 fa6coa ⇌ CoA + 0.01 1ag3p_BS in the cytosol. G3POA_BS (EC 2.3.1.15), no gene assigned.
- Glycerol-3-phosphate + 0.1 Palmitoyl-CoA + 0.03 strcoa + 0.03 Myristoyl-CoA + 0.07 Iso-C17:0 CoA + 0.17 Anteiso-C17:0 CoA + 0.01 Iso-C14:0 CoA + 0.2 Iso-C15:0 CoA + 0.34 Anteiso-C15:0 CoA + 0.05 Iso-C16:0 CoA ⇌ CoA + 0.01 1ag3p_BS in the cytosol. glycerol-3-phosphate O-acyltransferase (EC 2.3.1.15), no gene assigned.
- Glycerol-3-phosphate + fa1coa → CoA + 1-isotetradecanoyl-sn-glycerol 3-phosphate in the cytosol. isotetradecanoyl-glycerol-3-phosphate O-acyltransferase (EC 2.3.1.15), no gene assigned.
- fa1coa + 1-isotetradecanoyl-sn-glycerol 3-phosphate → CoA + 1,2-diisotetradecanoyl-sn-glycerol 3-phosphate in the cytosol. isotetradecanoyl-1-acylglycerol-3-phosphate O-acyltransferase (EC 2.3.1.51), no gene assigned.
- CTP + 1,2-diisotetradecanoyl-sn-glycerol 3-phosphate ⇌ PPi + CDP-1,2-diisotetradecanoylglycerol in the cytosol. isotetradecanoyl-phosphatidate cytidylyltransferase (EC 2.7.7.41), no gene assigned.
- L-Serine + CDP-1,2-diisotetradecanoylglycerol → CMP + H+ + Diisotetradecanoylphosphatidylserine in the cytosol. isotetradecanoyl-CDPdiacylglycerol-serine O-phosphatidyltransferase (EC 2.7.8.8), no gene assigned.
- Glycerol-3-phosphate + CDP-1,2-diisotetradecanoylglycerol → CMP + Diisotetradecanoylphosphatidylglycerophosphate in the cytosol. isotetradecanoyl-CDPdiacylglycerol:sn-glycerol-3-phosphate 3-phosphatidyltransferase (EC 2.7.8.5), no gene assigned.
- ATP + CoA + H+ + fa1 → PPi + AMP + Iso-C14:0 CoA in the cytosol. fatty-acid--CoA ligase (Iso-C14:0) (EC 6.2.1.3), no gene assigned.
- 12 NADPH + 17 H+ + 6 Malonyl-CoA + Isovaleryl-CoA → 5 H2O + 12 NADP + 7 CoA + 6 CO2 + fa11 in the cytosol. KAS11 (EC 2.3.1.41), no gene assigned.
- ATP + CoA + H+ + fa11 → PPi + AMP + fa11coa in the cytosol. FACOAL170(ISO) (EC 6.2.1.3), no gene assigned.
- Glycerol-3-phosphate + fa11coa → CoA + 1-isoheptadecanoyl-sn-glycerol 3-phosphate in the cytosol. isoheptadecanoyl-glycerol-3-phosphate O-acyltransferase (EC 2.3.1.15), no gene assigned.
- fa11coa + 1-isoheptadecanoyl-sn-glycerol 3-phosphate → CoA + 1,2-diisoheptadecanoyl-sn-glycerol 3-phosphate in the cytosol. isoheptadecanoyl-1-acylglycerol-3-phosphate O-acyltransferase (EC 2.3.1.51), no gene assigned.
- CTP + 1,2-diisoheptadecanoyl-sn-glycerol 3-phosphate ⇌ PPi + CDP-1,2-diisoheptadecanoylglycerol in the cytosol. isoheptadecanoyl-phosphatidate cytidylyltransferase (EC 2.7.7.41), no gene assigned.
- L-Serine + CDP-1,2-diisoheptadecanoylglycerol → CMP + H+ + Diisoheptadecanoylphosphatidylserine in the cytosol. isoheptadecanoyl-CDPdiacylglycerol-serine O-phosphatidyltransferase (EC 2.7.8.8), no gene assigned.
- Glycerol-3-phosphate + CDP-1,2-diisoheptadecanoylglycerol → CMP + Diisoheptadecanoylphosphatidylglycerophosphate in the cytosol. isoheptadecanoyl-CDPdiacylglycerol:sn-glycerol-3-phosphate 3-phosphatidyltransferase (EC 2.7.8.5), no gene assigned.
- ATP + CoA + H+ + fa11 → PPi + AMP + Iso-C17:0 CoA in the cytosol. fatty-acid--CoA ligase (Iso-C17:0) (EC 6.2.1.3), no gene assigned.
- 12 NADPH + 17 H+ + 6 Malonyl-CoA + 2-Methylbutyryl-CoA → 5 H2O + 12 NADP + 7 CoA + 6 CO2 + fa12 in the cytosol. KAS12 (EC 2.3.1.41), no gene assigned.
- ATP + CoA + H+ + fa12 → PPi + AMP + fa12coa in the cytosol. FACOAL170(anteiso) (EC 6.2.1.3), no gene assigned.
- Glycerol-3-phosphate + fa12coa → CoA + 1-anteisoheptadecanoyl-sn-glycerol 3-phosphate in the cytosol. anteisoheptadecanoyl-glycerol-3-phosphate O-acyltransferase (EC 2.3.1.15), no gene assigned.
- fa12coa + 1-anteisoheptadecanoyl-sn-glycerol 3-phosphate → CoA + 1,2-dianteisoheptadecanoyl-sn-glycerol 3-phosphate in the cytosol. anteisoheptadecanoyl-1-acylglycerol-3-phosphate O-acyltransferase (EC 2.3.1.51), no gene assigned.
- CTP + 1,2-dianteisoheptadecanoyl-sn-glycerol 3-phosphate ⇌ PPi + CDP-1,2-dianteisoheptadecanoylglycerol in the cytosol. anteisoheptadecanoyl-phosphatidate cytidylyltransferase (EC 2.7.7.41), no gene assigned.
- L-Serine + CDP-1,2-dianteisoheptadecanoylglycerol → CMP + H+ + Dianteisoheptadecanoylphosphatidylserine in the cytosol. anteisoheptadecanoyl-CDPdiacylglycerol-serine O-phosphatidyltransferase (EC 2.7.8.8), no gene assigned.
- Glycerol-3-phosphate + CDP-1,2-dianteisoheptadecanoylglycerol → CMP + Dianteisoheptadecanoylphosphatidylglycerophosphate in the cytosol. anteisoheptadecanoyl-CDPdiacylglycerol:sn-glycerol-3-phosphate 3-phosphatidyltransferase (EC 2.7.8.5), no gene assigned.
- ATP + CoA + H+ + fa12 → PPi + AMP + Anteiso-C17:0 CoA in the cytosol. fatty-acid--CoA ligase (anteiso-C17:0) (EC 6.2.1.3), no gene assigned.
- 10 NADPH + 14 H+ + 5 Malonyl-CoA + Isovaleryl-CoA → 4 H2O + 10 NADP + 6 CoA + 5 CO2 + fa3 in the cytosol. KAS3 (EC 2.3.1.41), no gene assigned.
- ATP + CoA + H+ + fa3 → PPi + AMP + fa3coa in the cytosol. FACOAL150(ISO) (EC 6.2.1.3), no gene assigned.
- Glycerol-3-phosphate + fa3coa → CoA + 1-isopentadecanoyl-sn-glycerol 3-phosphate in the cytosol. isopentadecanoyl-glycerol-3-phosphate O-acyltransferase (EC 2.3.1.15), no gene assigned.
- fa3coa + 1-isopentadecanoyl-sn-glycerol 3-phosphate → CoA + 1,2-diisopentadecanoyl-sn-glycerol 3-phosphate in the cytosol. isopentadecanoyl-1-acylglycerol-3-phosphate O-acyltransferase (EC 2.3.1.51), no gene assigned.
- CTP + 1,2-diisopentadecanoyl-sn-glycerol 3-phosphate ⇌ PPi + CDP-1,2-diisopentadecanoylglycerol in the cytosol. isopentadecanoyl-phosphatidate cytidylyltransferase (EC 2.7.7.41), no gene assigned.
- L-Serine + CDP-1,2-diisopentadecanoylglycerol → CMP + H+ + Diisopentadecanoylphosphatidylserine in the cytosol. isopentadecanoyl-CDPdiacylglycerol-serine O-phosphatidyltransferase (EC 2.7.8.8), no gene assigned.
- Glycerol-3-phosphate + CDP-1,2-diisopentadecanoylglycerol → CMP + Diisopentadecanoylphosphatidylglycerophosphate in the cytosol. isopentadecanoyl-CDPdiacylglycerol:sn-glycerol-3-phosphate 3-phosphatidyltransferase (EC 2.7.8.5), no gene assigned.
- ATP + CoA + H+ + fa3 → PPi + AMP + Iso-C15:0 CoA in the cytosol. fatty-acid--CoA ligase (Iso-C15:0) (EC 6.2.1.3), no gene assigned.
- 10 NADPH + 14 H+ + 5 Malonyl-CoA + 2-Methylbutyryl-CoA → 4 H2O + 10 NADP + 6 CoA + 5 CO2 + fa4 in the cytosol. KAS4 (EC 2.3.1.41), no gene assigned.
- ATP + CoA + H+ + fa4 → PPi + AMP + fa4coa in the cytosol. FACOAL150(anteiso) (EC 6.2.1.3), no gene assigned.
- Glycerol-3-phosphate + fa4coa → CoA + 1-anteisopentadecanoyl-sn-glycerol 3-phosphate in the cytosol. anteisopentadecanoyl-glycerol-3-phosphate O-acyltransferase (EC 2.3.1.15), no gene assigned.
- fa4coa + 1-anteisopentadecanoyl-sn-glycerol 3-phosphate → CoA + 1,2-dianteisopentadecanoyl-sn-glycerol 3-phosphate in the cytosol. anteisopentadecanoyl-1-acylglycerol-3-phosphate O-acyltransferase (EC 2.3.1.51), no gene assigned.
- CTP + 1,2-dianteisopentadecanoyl-sn-glycerol 3-phosphate ⇌ PPi + CDP-1,2-dianteisopentadecanoylglycerol in the cytosol. anteisopentadecanoyl-phosphatidate cytidylyltransferase (EC 2.7.7.41), no gene assigned.
- L-Serine + CDP-1,2-dianteisopentadecanoylglycerol → CMP + H+ + Dianteisopentadecanoylphosphatidylserine in the cytosol. anteisopentadecanoyl-CDPdiacylglycerol-serine O-phosphatidyltransferase (EC 2.7.8.8), no gene assigned.
- Glycerol-3-phosphate + CDP-1,2-dianteisopentadecanoylglycerol → CMP + Dianteisopentadecanoylphosphatidylglycerophosphate in the cytosol. anteisopentadecanoyl-CDPdiacylglycerol:sn-glycerol-3-phosphate 3-phosphatidyltransferase (EC 2.7.8.5), no gene assigned.
- ATP + CoA + H+ + fa4 → PPi + AMP + Anteiso-C15:0 CoA in the cytosol. fatty-acid--CoA ligase (anteiso-C15:0) (EC 6.2.1.3), no gene assigned.
- 12 NADPH + 17 H+ + 6 Malonyl-CoA + Isobutyryl-CoA → 5 H2O + 12 NADP + 7 CoA + 6 CO2 + fa6 in the cytosol. KAS6 (EC 2.3.1.41), no gene assigned.
- ATP + CoA + H+ + fa6 → PPi + AMP + fa6coa in the cytosol. FACOAL160(ISO) (EC 6.2.1.3), no gene assigned.
- Glycerol-3-phosphate + fa6coa → CoA + 1-isohexadecanoyl-sn-glycerol 3-phosphate in the cytosol. isohexadecanoyl-glycerol-3-phosphate O-acyltransferase (EC 2.3.1.15), no gene assigned.
- fa6coa + 1-isohexadecanoyl-sn-glycerol 3-phosphate → CoA + 1,2-diisohexadecanoyl-sn-glycerol 3-phosphate in the cytosol. isohexadecanoyl-1-acylglycerol-3-phosphate O-acyltransferase (EC 2.3.1.51), no gene assigned.
- CTP + 1,2-diisohexadecanoyl-sn-glycerol 3-phosphate ⇌ PPi + CDP-1,2-diisohexadecanoylglycerol in the cytosol. isohexadecanoyl-phosphatidate cytidylyltransferase (EC 2.7.7.41), no gene assigned.
- L-Serine + CDP-1,2-diisohexadecanoylglycerol → CMP + H+ + Diisohexadecanoylphosphatidylserine in the cytosol. isohexadecanoyl-CDPdiacylglycerol-serine O-phosphatidyltransferase (EC 2.7.8.8), no gene assigned.
- Glycerol-3-phosphate + CDP-1,2-diisohexadecanoylglycerol → CMP + Diisohexadecanoylphosphatidylglycerophosphate in the cytosol. isohexadecanoyl-CDPdiacylglycerol:sn-glycerol-3-phosphate 3-phosphatidyltransferase (EC 2.7.8.5), no gene assigned.
- ATP + CoA + H+ + fa6 → PPi + AMP + Iso-C16:0 CoA in the cytosol. fatty-acid--CoA ligase (Iso-C16:0) (EC 6.2.1.3), no gene assigned.
- 11 NADPH + 16 H+ + 6 Malonyl-CoA + 2-Methylbutyryl-CoA ⇌ 5 H2O + 11 NADP + 7 CoA + 6 CO2 + Fatty acid (Anteiso-C17:1) in the cytosol. b-ketoacyl synthetase (Anteiso-C17:1) (EC 2.3.1.41), no gene assigned.
- ATP + CoA + Fatty acid (Anteiso-C17:1) → PPi + AMP + Anteiso-C17:1 CoA in the cytosol. fatty-acid--CoA ligase (anteiso-C17:1) (EC 6.2.1.3), no gene assigned.
- 16 NADPH + Acetyl-CoA + 23 H+ + 8 Malonyl-CoA → 7 H2O + 16 NADP + 9 CoA + 8 CO2 + ocdca in the cytosol. b-ketoacyl synthetase (n-C18:0) (EC 2.3.1.41), no gene assigned.
- ATP + CoA + H+ + ocdca → PPi + AMP + strcoa in the cytosol. fatty-acid-CoA ligase (octadecanoate transport via vectoral Co-A coupling) (EC 6.2.1.3), no gene assigned.
- strcoa + 1-octadecanoyl-sn-glycerol 3-phosphate → CoA + 1,2-dioctadecanoyl-sn-glycerol 3-phosphate in the cytosol. stearoyl-1-acylglycerol-3-phosphate O-acyltransferase (EC 2.3.1.51), no gene assigned.
- CTP + 1,2-dioctadecanoyl-sn-glycerol 3-phosphate ⇌ PPi + CDP-1,2-dioctadecanoylglycerol in the cytosol. CDP-diacylglycerol synthetase (n-C18:0) (EC 2.7.7.41), no gene assigned.
- Glycerol-3-phosphate + CDP-1,2-dioctadecanoylglycerol ⇌ CMP + Phosphatidylglycerophosphate dioctadecanoyl in the cytosol. Phosphatidylglycerol synthase (n-C18:0) (EC 2.7.8.5), no gene assigned.
- L-Serine + CDP-1,2-dioctadecanoylglycerol → CMP + H+ + phosphatidylserine dioctadecanoyl in the cytosol. Phosphatidylserine syntase (n-C18:0) (EC 2.7.8.8), no gene assigned.
- 2 H+ + phosphatidylserine dioctadecanoyl ⇌ CO2 + phosphatidylethanolamine dioctadecanoyl in the cytosol. Phosphatidylserine decarboxylase (n-C18:0) (EC 4.1.1.65), no gene assigned.
- 15 NADPH + Acetyl-CoA + 22 H+ + 8 Malonyl-CoA → 7 H2O + 15 NADP + 9 CoA + 8 CO2 + octadecenoate in the cytosol. b-ketoacyl synthetase (n-C18:1) (EC 2.3.1.41), no gene assigned.
- ATP + CoA + H+ + octadecenoate → PPi + AMP + Octadecenoyl-CoA in the cytosol. fatty-acid-CoA ligase (octadecenoate transport via vectoral Co-A coupling) (EC 6.2.1.3), no gene assigned.
- 11 NADPH + 16 H+ + 6 Malonyl-CoA + Isobutyryl-CoA ⇌ 5 H2O + 11 NADP + 7 CoA + 6 CO2 + Fatty acid (Iso-C16:1) in the cytosol. b-ketoacyl synthetase (Iso-C16:1) (EC 2.3.1.41), no gene assigned.
- ATP + CoA + Fatty acid (Iso-C16:1) → PPi + AMP + Iso-C16:1 CoA in the cytosol. fatty-acid--CoA ligase (Iso-C16:1) (EC 6.2.1.3), no gene assigned.
- 13 NADPH + Acetyl-CoA + 19 H+ + 7 Malonyl-CoA → 6 H2O + 13 NADP + 8 CoA + 7 CO2 + hexadecenoate in the cytosol. b-ketoacyl synthetase (n-C16:1) (EC 2.3.1.41), no gene assigned.
- ATP + CoA + H+ + hexadecenoate → PPi + AMP + Hexadecenoyl-CoA in the cytosol. fatty-acid-CoA ligase (hexadecenoate transport via vectoral Co-A coupling) (EC 6.2.1.3), no gene assigned.
- 11 NADPH + 16 H+ + 6 Malonyl-CoA + Isovaleryl-CoA ⇌ 5 H2O + 11 NADP + 7 CoA + 6 CO2 + Fatty acid (Iso-C17:1) in the cytosol. b-ketoacyl synthetase (Iso-C17:1) (EC 2.3.1.41), no gene assigned.
- ATP + CoA + Fatty acid (Iso-C17:1) → PPi + AMP + Iso-C17:1 CoA in the cytosol. fatty-acid--CoA ligase (Iso-C17:1) (EC 6.2.1.3), no gene assigned.
- ATP + H2CO3 + Holo-[carboxylase] ⇌ ADP + Phosphate + H+ + Carboxybiotin-carboxyl-carrier protein in the cytosol. biotin-carboxyl-carrier-protein:carbon-dioxide ligase (ADP-forming) (EC 6.3.4.14), no gene assigned.
- Acetyl-CoA + Heparan sulfate alpha-D-glucosaminide ⇌ CoA + Heparan sulfate N-acetyl-alpha-D-glucosaminide in the cytosol. Acetyl-CoA:heparan-alpha-D-glucosaminide N-acetyltransferase (EC 2.3.1.78), no gene assigned.
- Acetyl-CoA + D-Glucose → CoA + 6-Acetyl-D-glucose in the cytosol. D-glucose O-acetyltransferase (EC 2.3.1.79), no gene assigned.
- Acetyl-CoA + Hexanoate ⇌ Acetate + Hexanoyl-CoA in the cytosol. Acetyl-CoA:hexanoate-CoA transferase (EC 2.8.3.8), no gene assigned.
- ATP + Acetate + H+ + Citrate (pro-3S)-lyase (thiol form) ⇌ PPi + AMP + Citrate (pro-3S)-lyase (acetyl form) in the cytosol. Acetate:citrate-(pro-3S)-lyase(thiol-form) ligase (AMP-forming) (EC 6.2.1.22), no gene assigned.
- Acetyl-CoA + Histone-L-lysine → CoA + Acetylhistone in the cytosol. Acetyl-CoA:histone acetyltransferase (EC 2.3.1.48), no gene assigned.
- 2 L-Glutamate + Oxidizedferredoxin ⇌ 2-Oxoglutarate + L-Glutamine + 2 H+ + Reducedferredoxin in the cytosol. L-Glutamate:ferredoxin oxidoreductase (transaminating) (EC 1.4.7.1), no gene assigned.
- 2-Oxoglutarate + 4-Hydroxy-L-glutamate ⇌ L-Glutamate + 4-Hydroxy-2-oxoglutarate in the cytosol. 4-Hydroxy-L-glutamate:2-oxoglutarate aminotransferase (EC 2.6.1.23, 2.6.1.1), no gene assigned.
- ATP + L-Glutamate + 10-Formyltetrahydrofolate → ADP + Phosphate + H+ + 10-Formyl-THF-L-glutamate in the cytosol. 10-Formyltetrahydrofolate:L-glutamate ligase (ADP-forming) (EC 6.3.2.12, 6.3.2.17), no gene assigned.
- ATP + L-Glutamate + 10-Formyl-THF-L-glutamate → ADP + Phosphate + H+ + 10-Formyl-THF-polyglutamate in the cytosol. 10-Formyltetrahydrofolyl L-glutamate:L-glutamate gamma-ligase (EC 6.3.2.17), no gene assigned.
- NADPH + CO2 + 2-Oxoglutarate → NADP + 2 H+ + Oxalosuccinate in the cytosol. Oxalosuccinate:NADP+ oxidoreductase (decarboxylating) (EC 1.1.1.42), no gene assigned.
- CO2 + H+ + Succinyl-CoA + Reducedferredoxin ⇌ CoA + 2-Oxoglutarate + Oxidizedferredoxin in the cytosol. 2-oxoglutarate synthase (rev) (EC 1.2.7.3), no gene assigned.
- NADH + 2-Oxoglutarate + H+ → NAD + 2-Hydroxyglutarate in the cytosol. rxn11732 (EC 1.1.1.95), no gene assigned.
- 2 Oxidizedferredoxin + H2 → 2 H+ + 2 Reducedferredoxin in the cytosol. Reduced ferredoxin:H+ oxidoreductase (EC 1.12.7.2), no gene assigned.
- NADP + H+ + Reducedferredoxin ⇌ NADPH + Oxidizedferredoxin in the cytosol. Ferredoxin:NADP+ oxidoreductase (EC 1.18.1.2), no gene assigned.
- CoA + 2-Oxobutyrate + Oxidizedferredoxin ⇌ CO2 + H+ + Propionyl-CoA + Reducedferredoxin in the cytosol. 2-oxobutanoate:ferredoxin 2-oxidoreductase (CoA-propionylating) (EC 1.2.7.1, 1.2.7.2), no gene assigned.
- CO2 + H+ + S-2-(Indol-3-yl)acetyl-CoA + Reducedferredoxin → CoA + Indolepyruvate + Oxidizedferredoxin in the cytosol. 3-(indol-3-yl)pyruvate:ferredoxin oxidoreductase (EC 1.2.7.8), no gene assigned.
- CoA + Pyruvate + FMN + H+ → CO2 + Acetyl-CoA + FMNH2 in the cytosol. PDH2 (EC 1.2.7.1), no gene assigned.
- 5-10-Methylenetetrahydrofolate + dUMP + FMNH2 ⇌ FMN + Tetrahydrofolate + dTMP in the cytosol. TMDSf (EC 2.1.1.45), no gene assigned.
- NAD + Tetrahydrofolate → NADH + 3 H+ + Folate in the cytosol. 5,6,7,8-Tetrahydrofolate:NAD+ oxidoreductase (EC 1.5.1.3), no gene assigned.
- NADP + Tetrahydrofolate → NADPH + 3 H+ + Folate in the cytosol. 5,6,7,8-Tetrahydrofolate:NADP+ oxidoreductase (EC 1.5.1.3), no gene assigned.
- Tetrahydrofolate + S-aminomethyldihydrolipoamide ⇌ NH3 + 5-10-Methylenetetrahydrofolate + Dihydrolipoamide in the cytosol. glycine-cleavage system (lipoamide) irreversible, mitochondrial (EC 2.1.2.10), no gene assigned.
- 5-10-Methylenetetrahydrofolate + FADH2 ⇌ FAD + 5-Methyltetrahydrofolate in the cytosol. 5-Methyltetrahyfrofolate:(acceptor) oxidoreductase (EC 1.5.1.20, 1.7.99.5), no gene assigned.
- 5-10-Methylenetetrahydrofolate + FADH2 + tRNA UpsiC → FAD + Tetrahydrofolate + tRNA TpsiC in the cytosol. 5,10-Methylenetetrahydrofolate:tRNA-UpsiC (EC 2.1.1.74), no gene assigned.
- NAD + Dihydrolipoamide ⇌ NADH + H+ + Lipoamide in the cytosol. Dihydrolipoamide:NAD+ oxidoreductase (EC 1.8.1.4), no gene assigned.
- H+ + 3-Methyl-2-oxobutanoate + Lipoamide → CO2 + S-(2-Methylpropionyl)-dihydrolipoamide in the cytosol. 3-methyl-2-oxobutanoate:[dihydrolipoyllysine-residue (EC 1.2.4.4), no gene assigned.
- H+ + 4MOP + Lipoamide → CO2 + S-(3-Methylbutanoyl)-dihydrolipoamide in the cytosol. 4-methyl-2-oxopentanoate:[dihydrolipoyllysine-residue (EC 1.2.4.4), no gene assigned.
- H+ + Lipoamide + 3MOP → CO2 + S-(2-Methylbutanoyl)-dihydrolipoamide in the cytosol. (S)-3-Methyl-2-oxopentanoate:[dihydrolipoyllysine-residue (EC 1.2.4.4), no gene assigned.
- H+ + 4MOP + Lipoamide → CO2 + S-(3-Methylbutanoyl)-dihydrolipoamide-E in the cytosol. 4-methyl-2-oxopentanoate:[dihydrolipoyllysine-residue (EC 1.2.4.4), no gene assigned.
- H+ + Lipoamide + 3MOP → CO2 + S-(2-Methylbutanoyl)-dihydrolipoamide-E in the cytosol. (S)-3-Methyl-2-oxopentanoate:[dihydrolipoyllysine-residue (EC 1.2.4.4), no gene assigned.
- Glycine + H+ + Lipoamide ⇌ CO2 + S-aminomethyldihydrolipoamide in the cytosol. glycine-cleavage complex (lipoamide), mitochondrial (EC 1.4.4.2), no gene assigned.
- Glutaryl-CoA + Dihydrolipoamide ⇌ CoA + S-Glutaryldihydrolipoamide in the cytosol. Glutaryl-CoA:dihydrolipoamide S-succinyltransferase (EC 2.3.1.61), no gene assigned.
- H2O + Pyruvate + Glyceraldehyde3-phosphate → Phosphate + CO2 + 1-Deoxy-D-xylulose in the cytosol. Hypothetical enzyme, no gene assigned.
- L-Tyrosine + L-Cysteine + 1-Deoxy-D-xylulose → H2O + CO2 + NH3 + Pyruvate + 2 H+ + 4-Methyl-5--2-hydroxyethyl-thiazole + 4-Hydroxy-benzylalcohol in the cytosol. thiazole synthesis from xylulose, no gene assigned.
- Pyruvate + dCTP ⇌ Phosphoenolpyruvate + dCDP in the cytosol. rxn90004 (EC 2.7.1.40), no gene assigned.
- Phosphoenolpyruvate + CDP → Pyruvate + CTP in the cytosol. CTP:pyruvate O2-phosphotransferase (EC 2.7.1.40), no gene assigned.
- Pyruvate + TTP ⇌ Phosphoenolpyruvate + dTDP in the cytosol. rxn90005 (EC 2.7.1.40), no gene assigned.
- UDP + Phosphoenolpyruvate → Pyruvate + UTP in the cytosol. UTP:pyruvate O2-phosphotransferase (EC 2.7.1.40), no gene assigned.
- UTP + D-fructose-6-phosphate → UDP + D-fructose-1,6-bisphosphate in the cytosol. UTP:D-fructose-6-phosphate 1-phosphotransferase (EC 2.7.1.11), no gene assigned.
- UTP + Sedoheptulose7-phosphate → UDP + Sedoheptulose 1,7-bisphosphate in the cytosol. UTP:Sedoheptulose 7-phosphate 1-phosphotransferase (EC 2.7.1.11), no gene assigned.
- UTP + N-Acetyl-D-glucosamine1-phosphate ⇌ PPi + UDP-N-acetyl-D-galactosamine in the cytosol. UDP-N-acetylglucosamine diphosphorylase (EC 2.7.7.23), no gene assigned.
- UDP-N-acetyl-D-galactosamine + D-Glucuronyl-N-acetyl-1,3-beta-D-galactosaminylproteoglycan ⇌ UDP + N-Acetyl-beta-D-galactosaminyl-1,4-beta-D-glucuronyl-N-acetyl-1,3- beta-D-galactosaminylproteoglycan in the cytosol. UDP-N-acetyl-D-galactosamine:D-glucuronyl-N-acetyl-1,3-beta-D- (EC 2.4.1.175), no gene assigned.
- H2O + UDP-N-acetyl-D-galactosamine → UMP + N-Acetyl-D-galactosamine 1-phosphate in the cytosol. UDP-N-acetyl-D-galactosamine pyrophosphohydrolase (periplasm) (EC 3.6.1.45), no gene assigned.
- Undecaprenylphosphate + UDP-N-acetylmuramoyl-L-alanyl-D-glutamyl-L-lysyl-D-alanyl-D-alanine ⇌ UMP + N-acetylmuramoyl-L-alanyl-D-glutamyl-L-lysyl-D-alanyl-D-alanine-diphosphoundecaprenol in the cytosol. UDPMurAc(oyl-L-Ala-D-gamma-Glu-L-Lys-D-Ala-D-Ala):undecaprenyl- (EC 2.7.8.13), no gene assigned.
- UDP-N-acetylglucosamine + N-acetylmuramoyl-L-alanyl-D-glutamyl-L-lysyl-D-alanyl-D-alanine-diphosphoundecaprenol ⇌ UDP + Undecaprenyl-diphospho-N-acetylmuramoyl-(N-acetylglucosamine)-L-alanyl-D-glutamyl-L-lysyl-D-alanyl-D-alanine in the cytosol. UDP-N-acetylglucosamine-N-acetylmuramyl-(pentapeptide)pyrophosphoryl-undecaprenol N-acetylglucosamine transferase (EC 2.4.1.227), no gene assigned.
- ATP + NH3 + Undecaprenyl-diphospho-N-acetylmuramoyl-(N-acetylglucosamine)-L-alanyl-D-glutamyl-L-lysyl-D-alanyl-D-alanine → ADP + Phosphate + H+ + Undecaprenyl-diphospho-N-acetylmuramoyl-(N-acetylglucosamine)-L-alanyl-D-glutaminyl-L-lysyl-D-alanyl-D-alanine in the cytosol. Undecaprenyl-diphospho-N-acetylmuramoyl-(N-acetylglucosamine)- (EC 6.3.1.2), no gene assigned.
- Undecaprenyl-diphospho-N-acetylmuramoyl-(N-acetylglucosamine)-L-alanyl-D-glutaminyl-L-lysyl-D-alanyl-D-alanine + 5 Glycyl-tRNA(Gly) → 5 H+ + Undecaprenyl-diphospho-N-acetylmuramoyl-(N-acetylglucosamine)-L- alanyl-D-glutaminyl-L-lysyl-(glycyl)5-D-alanyl-D-alanine + 5 tRNA(Gly) in the cytosol. L-Alanyl-tRNA:UDP-N-acetylmuramoyl-L-alanyl-D-glutamyl-L-lysyl-D- (EC 2.3.2.10), no gene assigned.
- 4 H+ + Undecaprenyl-diphospho-N-acetylmuramoyl-(N-acetylglucosamine)-L- alanyl-D-isoglutaminyl-L-lysyl-(glycyl)5-D-alanyl-D-alanine + 5 tRNA(Gly) → Undecaprenyl-diphospho-N-acetylmuramoyl-(N-acetylglucosamine)-L-alanyl-D-isoglutaminyl-L-lysyl-D-alanyl-D-alanine + 5 Glycyl-tRNA(Gly) in the cytosol. L-Alanyl-tRNA:UDP-N-acetylmuramoyl-L-alanyl-D-glutamyl-L-lysyl-D- (EC 2.3.2.10), no gene assigned.
- Undecaprenyl-diphospho-N-acetylmuramoyl-(N-acetylglucosamine)-L-alanyl-D-glutaminyl-meso-2,6-diaminopimeloyl-D-alanyl-D-alanine + 5 Glycyl-tRNA(Gly) → 5 H+ + Undecaprenyl-diphospho-N-acetylmuramoyl-(N-acetylglucosamine)-L- alanyl-D-glutaminyl-meso-2,6-diaminopimeloyl-(glycyl)5-D-alanyl-D- alanine + 5 tRNA(Gly) in the cytosol. L-Alanyl-tRNA:UDP-N-acetylmuramoyl-L-alanyl-D-glutamyl-L-lysyl-D- (EC 2.3.2.10), no gene assigned.
- Phosphoenolpyruvate + IDP → Pyruvate + ITP in the cytosol. ITP:pyruvate O2-phosphotransferase (EC 2.7.1.40), no gene assigned.
- ITP + D-fructose-6-phosphate → IDP + D-fructose-1,6-bisphosphate in the cytosol. ITP:D-fructose-6-phosphate 1-phosphotransferase (EC 2.7.1.11), no gene assigned.
- AMP + ITP ⇌ ADP + IDP in the cytosol. adentylate kinase (ITP) (EC 2.7.4.3), no gene assigned.
- ITP + Sedoheptulose7-phosphate → IDP + Sedoheptulose 1,7-bisphosphate in the cytosol. ITP:Sedoheptulose 7-phosphate 1-phosphotransferase (EC 2.7.1.11), no gene assigned.
- CTP + D-fructose-6-phosphate → CDP + D-fructose-1,6-bisphosphate in the cytosol. CTP:D-fructose-6-phosphate 1-phosphotransferase (EC 2.7.1.11), no gene assigned.
- CTP + Sedoheptulose7-phosphate → CDP + Sedoheptulose 1,7-bisphosphate in the cytosol. CTP:Sedoheptulose 7-phosphate 1-phosphotransferase (EC 2.7.1.11), no gene assigned.
- CTP + 1,2-didodecanoyl-sn-glycerol 3-phosphate ⇌ PPi + CDP-1,2-didodecanoylglycerol in the cytosol. CDP-diacylglycerol synthetase (n-C12:0) (EC 2.7.7.41), no gene assigned.
- Glycerol-3-phosphate + CDP-1,2-didodecanoylglycerol ⇌ CMP + Phosphatidylglycerophosphate didodecanoyl in the cytosol. Phosphatidylglycerol synthase (n-C12:0) (EC 2.7.8.5), no gene assigned.
- L-Serine + CDP-1,2-didodecanoylglycerol → CMP + H+ + phosphatidylserine didodecanoyl in the cytosol. Phosphatidylserine syntase (n-C12:0) (EC 2.7.8.8), no gene assigned.
- 2 H+ + phosphatidylserine didodecanoyl ⇌ CO2 + phosphatidylethanolamine didodecanoyl in the cytosol. Phosphatidylserine decarboxylase (n-C12:0) (EC 4.1.1.65), no gene assigned.
- CTP + 1,2-ditetradecanoyl-sn-glycerol 3-phosphate ⇌ PPi + CDP-1,2-ditetradecanoylglycerol in the cytosol. CDP-diacylglycerol synthetase (n-C14:0) (EC 2.7.7.41), no gene assigned.
- Glycerol-3-phosphate + CDP-1,2-ditetradecanoylglycerol ⇌ CMP + Phosphatidylglycerophosphate ditetradecanoyl in the cytosol. Phosphatidylglycerol synthase (n-C14:0) (EC 2.7.8.5), no gene assigned.
- L-Serine + CDP-1,2-ditetradecanoylglycerol → CMP + H+ + phosphatidylserine ditetradecanoyl in the cytosol. Phosphatidylserine syntase (n-C14:0) (EC 2.7.8.8), no gene assigned.
- 2 H+ + phosphatidylserine ditetradecanoyl ⇌ CO2 + phosphatidylethanolamine ditetradecanoyl in the cytosol. Phosphatidylserine decarboxylase (n-C14:0) (EC 4.1.1.65), no gene assigned.
- CTP + 1,2-ditetradec-7-enoyl-sn-glycerol 3-phosphate ⇌ PPi + CDP-1,2-ditetradec-7-enoylglycerol in the cytosol. CDP-diacylglycerol synthetase (n-C14:1) (EC 2.7.7.41), no gene assigned.
- Glycerol-3-phosphate + CDP-1,2-ditetradec-7-enoylglycerol ⇌ CMP + Phosphatidylglycerophosphate ditetradec-7-enoyl in the cytosol. Phosphatidylglycerol synthase (n-C14:1) (EC 2.7.8.5), no gene assigned.
- L-Serine + CDP-1,2-ditetradec-7-enoylglycerol → CMP + H+ + phosphatidylserine ditetradec-7-enoyl in the cytosol. Phosphatidylserine syntase (n-C14:1) (EC 2.7.8.8), no gene assigned.
- 2 H+ + phosphatidylserine ditetradec-7-enoyl ⇌ CO2 + phosphatidylethanolamine ditetradec-7-enoyl in the cytosol. Phosphatidylserine decarboxylase (n-C14:1) (EC 4.1.1.65), no gene assigned.
- CTP + 1,2-dihexadecanoyl-sn-glycerol 3-phosphate ⇌ PPi + CDP-1,2-dihexadecanoylglycerol in the cytosol. CDP-diacylglycerol synthetase (n-C16:0) (EC 2.7.7.41), no gene assigned.
- Glycerol-3-phosphate + CDP-1,2-dihexadecanoylglycerol → CMP + Phosphatidylglycerophosphate dihexadecanoyl in the cytosol. Phosphatidylglycerol synthase (n-C16:0) (EC 2.7.8.5), no gene assigned.
- L-Serine + CDP-1,2-dihexadecanoylglycerol → CMP + H+ + phosphatidylserine dihexadecanoyl in the cytosol. Phosphatidylserine syntase (n-C16:0) (EC 2.7.8.8), no gene assigned.
- 2 H+ + phosphatidylserine dihexadecanoyl ⇌ CO2 + phosphatidylethanolamine dihexadecanoyl in the cytosol. Phosphatidylserine decarboxylase (n-C16:0) (EC 4.1.1.65), no gene assigned.